GFM_MEintmetabat2297_SEED_model (celawson87/reverseEcology): Phenylalanine metabolism
Organism: an organism or community that the file does not name
3 reactions and 3 genes.
The model file names no subsystems; reactions are grouped by the subsystem or pathway that their identifiers have in BiGG, VMH, KEGG or MetaCyc, so a group may be only a fragment of its pathway.

reaction | equation | compartment | EC | gene rule | PMID
rxn00497_c0: L-Phenylalanine carboxy-lyase | H+ + L-Phenylalanine => Phenethylamine + CO2 | cytosol_0 | 4.1.1.53 | kb|g.236106.CDS.788 | -
rxn04750_c0: (S)-3-hydroxyacyl-CoA:NAD+ oxidoreductase | NAD + (3S)-3-Hydroxyadipyl-CoA <=> H+ + NADH + 3-Oxoadipyl-CoA | cytosol_0 | 1.1.1.35 | unknown gene and kb|g.236106.CDS.263 | -
rxn00493_c0: L-Phenylalanine:2-oxoglutarate aminotransferase | L-Phenylalanine + 2-Oxoglutarate <=> Phenylpyruvate + L-Glutamate | cytosol_0 | 2.6.1.58 | kb|g.236106.CDS.473 and unknown gene | -

Genes: kb|g.236106.CDS.788, kb|g.236106.CDS.263, kb|g.236106.CDS.473